2025659.0 (lanl/friendlyNets): Reactions with no subsystem (part 1 of 2)
Organism: Bacteroides celer
252 reactions and 241 genes.

1. palmitoyl-lipoteichoic acid synthesis (n=24), linked, glucose substituted (rxn10298_c0), EC 2.4.1.52
   24 UDP-glucose + Palmitoyllipoteichoic acid (n=24), linked, unsubstituted <-> 24 UDP + Palmitoyllipoteichoic acid (n=24), linked, glucose substituted  (cytosol)
   Genes: WP_099145884.1 or WP_099147607.1

2. FACOAL160(ISO) (rxn05250_c0), EC 6.2.1.3
   fa6 + ATP + CoA -> AMP + fa6coa + PPi  (cytosol)
   Genes: WP_004305211.1 or WP_074559140.1 or WP_008776966.1 or WP_099145906.1 or WP_074559692.1

3. [Acyl-carrier-protein] acetyltransferase (rxn05457_c0)
   Myristoyl-ACP + CoA <-> Myristoyl-CoA + ACP  (cytosol)
   Genes: WP_004295871.1

4. stearyl-ACP:[acyl-carrier-protein] transferase (rxn05459_c0), EC 2.3.1.3
   Octodecanoyl-ACP + CoA + H+ <-> strcoa + ACP  (cytosol)
   Genes: WP_099146824.1 or WP_004295871.1

5. acyl-[acyl-carrier-protein] synthetase  (n-C16:1) (rxn08017_c0), EC 6.2.1.20
   hexadecenoate + ATP + ACP -> Hexadecenoyl-ACP + PPi + AMP + 2 H+  (cytosol)
   Genes: WP_099146015.1 or WP_004305450.1 or WP_002558672.1

6. laurate-[acyl-carrier-protein] ligase (rxn08020_c0), EC 6.2.1.20
   ATP + ddca + ACP -> PPi + AMP + H+ + Dodecanoyl-ACP  (cytosol)
   Genes: WP_099146015.1 or WP_004305450.1 or WP_002558672.1

7. glycerol-3-phosphate acyltransferase (C12:0) (rxn08546_c0), EC 2.3.1.15
   Glycerol-3-phosphate + Dodecanoyl-ACP -> 1-dodecanoyl-sn-glycerol 3-phosphate + ACP  (cytosol)
   Genes: WP_099146015.1 or WP_004305450.1 or WP_002558672.1

8. acyl-[acyl-carrier-protein] synthetase  (n-C14:1) (rxn08015_c0), EC 6.2.1.20
   tetradecenoate + ATP + ACP -> PPi + AMP + 2 H+ + Tetradecenoyl-ACP  (cytosol)
   Genes: WP_099146015.1 or WP_004305450.1 or WP_002558672.1

9. glycerol-3-phosphate acyltransferase (C14:1) (rxn08548_c0), EC 2.3.1.15
   Tetradecenoyl-ACP + 2 H+ + Glycerol-3-phosphate -> 1-tetradec-7-enoyl-sn-glycerol 3-phosphate + ACP  (cytosol)
   Genes: WP_099146015.1 or WP_004305450.1 or WP_002558672.1

10. biomass (bio1)
   0.00280616 Heme + 0.00280616 Siroheme + 0.0250106 core oligosaccharide lipid A + 0.00280616 Ca2+ + 0.0311453 Stearoylcardiolipin (B. subtilis) + 0.00280616 Calomide + 0.00280616 Tetrahydrofolate + 0.00280616 Ubiquinone-8 + 0.00280616 Fe2+ + 0.0250106 Peptidoglycan polymer (n subunits) + 0.00280616 Menaquinone 8 + 0.00280616 Riboflavin + 0.00280616 NAD + 40.1102 ATP + 0.219088 L-Glutamate + 0.0908319 UTP + 0.00280616 FMN + 0.00280616 Spermidine + 0.00280616 CoA + 0.0311453 phosphatidylethanolamine dioctadecanoyl + 0.0311453 Phosphatidylglycerol dioctadecanoyl + 0.00280616 Sulfate + 0.427934 L-Alanine + DNA replication + 0.00280616 Mn2+ + 0.00280616 Zn2+ + 0.211073 L-Threonine + 0.00280616 10-Formyltetrahydrofolate + 0.00280616 Pyridoxal phosphate + 0.00280616 BIOT + 0.00280616 ACP + 0.246697 L-Arginine + 0.00280616 S-Adenosyl-L-methionine + 0.0157642 TTP + Protein biosynthesis + 0.135407 GTP + 0.375389 L-Leucine + 0.00280616 GSH + 0.00280616 Co2+ + 0.00280616 Cu2+ + 0.200831 L-Aspartate + 0.184355 L-Proline + 0.0841036 CTP + 0.00280616 2-Demethylmenaquinone 8 + 0.241799 L-Isoleucine + 0.219088 L-Glutamine + 0.00280616 NADP + 0.00280616 5-Methyltetrahydrofolate + 0.50987 Glycine + 0.154519 L-Phenylalanine + RNA transcription + 0.00280616 Putrescine + 0.0162769 dCTP + 0.200831 L-Asparagine + 0.127801 L-Methionine + 0.00280616 UDP-N-acetylglucosamine + 0.0157642 dATP + 0.00280616 Cl- + 0.352233 L-Valine + 0.0250106 Bactoprenyl diphosphate + 0.120677 L-Tyrosine + 0.0472019 L-Tryptophan + 0.0162769 dGTP + 0.00280616 fe3 + 0.0761465 L-Cysteine + 0.00280616 TPP + 0.0792636 L-Histidine + 35.5403 H2O + 0.00280616 FAD + 0.179456 L-Serine + 0.00280616 K+ + 0.285438 L-Lysine + 0.00280616 Mg -> 0.00280616 apo-ACP + Biomass + 40 ADP + 40 H+ + 0.4846 PPi + 39.9972 Phosphate + 0.00280616 Dimethylbenzimidazole + 0.0250106 Peptidoglycan polymer (n-1 subunits) + 0.00280616 Cobinamide  (cytosol)

11. Peptidoglycan subunit synthesis (rxn10199_c0)
   Peptidoglycan polymer (n-1 subunits) + Undecaprenyl-diphospho-N-acetylmuramoyl--N-acetylglucosamine-L-ala-D-glu-meso-2-6-diaminopimeloyl-D-ala-D-ala <-> Bactoprenyl diphosphate + Peptidoglycan polymer (n subunits)  (cytosol)
   Genes: WP_099146395.1 or WP_099146898.1 or WP_099147084.1

12. DNA replication (rxn13783_c0)
   -> DNA replication  (cytosol)
   Genes: (WP_074558696.1 and WP_004299347.1 and (WP_004304191.1 or WP_099145861.1) and WP_004299221.1 and WP_074558273.1 and WP_099146159.1 and WP_099145744.1 and WP_074558529.1 and WP_099146792.1 and WP_004297029.1 and WP_008997855.1 and WP_074559913.1) or WP_004305478.1 or WP_004304106.1 or WP_099147561.1

13. isohexadecanoyl-Phosphatidylglycerophosphate phosphohydrolase (rxn10270_c0), EC 3.1.3.27
   Diisohexadecanoylphosphatidylglycerophosphate + H2O -> Diisohexadecanoylphosphatidylglycerol + Phosphate + H+  (cytosol)
   Genes: WP_008999918.1

14. aminopeptidase (rxn12637_c0), EC 3.4.13.18
   gly-asp-L + H2O <-> Glycine + L-Aspartate  (cytosol)
   Genes: WP_099146917.1 or WP_099146917.1 or WP_074559198.1 or WP_099145924.1

15. Gly-Phe aminopeptidase (rxn12846_c0), EC 3.4.11.2
   Gly-Phe + H2O <-> L-Phenylalanine + Glycine  (cytosol)
   Genes: WP_099146917.1 or WP_099146917.1 or WP_074559198.1 or WP_099145924.1

16. aminopeptidase (rxn12641_c0), EC 3.4.13.18
   L-alanylglycine + H2O <-> L-Alanine + Glycine  (cytosol)
   Genes: WP_099146917.1 or WP_099146917.1 or WP_074559198.1 or WP_099145924.1

17. Gly-Try aminopeptidase (rxn12847_c0), EC 3.4.11.2
   Gly-Tyr + H2O <-> L-Tyrosine + Glycine  (cytosol)
   Genes: WP_099146917.1 or WP_099146917.1 or WP_074559198.1 or WP_099145924.1

18. aminopeptidase (rxn12646_c0), EC 3.4.13.18
   Gly-Gln + H2O <-> Glycine + L-Glutamine  (cytosol)
   Genes: WP_099146917.1 or WP_099146917.1 or WP_074559198.1 or WP_099145924.1

19. Gly-Cys aminopeptidase (rxn12844_c0), EC 3.4.11.2
   Gly-Cys + H2O <-> Glycine + L-Cysteine  (cytosol)
   Genes: WP_099146917.1 or WP_099146917.1 or WP_074559198.1 or WP_099145924.1

20. methionyl aminopeptidase (rxn12634_c0)
   gly-glu-L + H2O <-> L-Glutamate + Glycine  (cytosol)
   Genes: WP_099146917.1 or WP_099146917.1 or WP_074559198.1 or WP_099145924.1

21. 10-Formyltetrahydrofolate:L-glutamate ligase (ADP-forming) (rxn01210_c0), EC 6.3.2.12, 6.3.2.17
   10-Formyltetrahydrofolate + ATP + L-Glutamate -> 10-Formyl-THF-L-glutamate + ADP + Phosphate + H+  (cytosol)
   Genes: WP_074558991.1 and WP_074558991.1

22. methionyl aminopeptidase (rxn12640_c0)
   ala-L-glu-L + H2O <-> L-Glutamate + L-Alanine  (cytosol)
   Genes: WP_099146917.1 or WP_099146917.1 or WP_074559198.1 or WP_099145924.1

23. methionyl aminopeptidase (rxn12644_c0)
   ala-L-Thr-L + H2O <-> L-Threonine + L-Alanine  (cytosol)
   Genes: WP_099146917.1 or WP_099146917.1 or WP_074559198.1 or WP_099145924.1

24. aminopeptidase (rxn12639_c0), EC 3.4.13.18
   Ala-Gln + H2O <-> L-Alanine + L-Glutamine  (cytosol)
   Genes: WP_099146917.1 or WP_099146917.1 or WP_074559198.1 or WP_099145924.1

25. aminopeptidase (rxn12633_c0), EC 3.4.13.18
   ala-L-asp-L + H2O <-> L-Alanine + L-Aspartate  (cytosol)
   Genes: WP_099146917.1 or WP_099146917.1 or WP_074559198.1 or WP_099145924.1

26. aminopeptidase (rxn12642_c0), EC 3.4.13.18
   Ala-His + H2O <-> L-Alanine + L-Histidine  (cytosol)
   Genes: WP_099146917.1 or WP_099146917.1 or WP_074559198.1 or WP_099145924.1

27. methionyl aminopeptidase (rxn12636_c0)
   met-L-ala-L + H2O + H+ <-> L-Alanine + L-Methionine  (cytosol)
   Genes: WP_099146917.1 or WP_099146917.1 or WP_074559198.1 or WP_099145924.1

28. UDP-N-acetylmuramate-alanine ligase (rxn11251_c0)
   ATP + L-Alanine + UDP-MurNAc -> H2O + ADP + Phosphate + UDP-N-acetylmuramoyl-L-alanine  (cytosol)

29. L-methionine:thioredoxin-disulfide S-oxidoreductase [L-methionine (R)-S-oxide-forming] (rxn07439_c0), EC 1.8.4.14
   H2O + L-Methionine + trdox <-> L-Methionine (R)-S-oxide + trdrd  (cytosol)
   Genes: WP_004327073.1

30. O3-acetyl-L-serine:thiosulfate 2-amino-2-carboxyethyltransferase (reducing, L-cysteine-forming) (rxn05733_c0), EC 2.5.1.47, 2.5.1.49
   H2S2O3 + O-Acetyl-L-serine + trdrd -> Sulfite + Acetate + H+ + L-Cysteine + trdox  (cytosol)
   Genes: WP_004324060.1 or WP_099147580.1

31. peptide-methionine:thioredoxin-disulfide S-oxidoreductase (rxn07438_c0), EC 1.8.4.12
   Peptide-L-methionine + H2O + trdox <-> Peptide-L-methionine (R)-S-oxide + trdrd  (cytosol)
   Genes: WP_074558614.1

32. hydrogen peroxide reductase (thioredoxin) (rxn09296_c0), EC 1.11.1.-
   H2O2 + trdrd -> 2 H2O + trdox  (cytosol)
   Genes: WP_004302079.1

33. aminopeptidase (rxn12635_c0), EC 3.4.13.18
   Gly-Met + H2O <-> Glycine + L-Methionine  (cytosol)
   Genes: WP_099146917.1 or WP_099146917.1 or WP_074559198.1 or WP_099145924.1

34. Gly-Leu aminopeptidase (rxn12845_c0), EC 3.4.11.2
   Gly-Leu + H2O <-> Glycine + L-Leucine  (cytosol)
   Genes: WP_099146917.1 or WP_099146917.1 or WP_074559198.1 or WP_099145924.1

35. methionyl aminopeptidase (rxn12645_c0)
   gly-asn-L + H2O <-> Glycine + L-Asparagine  (cytosol)
   Genes: WP_099146917.1 or WP_099146917.1 or WP_074559198.1 or WP_099145924.1

36. Sulfate adenyltransferase (rxn09240_c0)
   GTP + Sulfate + H2O + ATP -> GDP + APS + Phosphate + PPi + H+  (cytosol)
   Genes: WP_099147257.1 and WP_004297523.1

37. O-Succinylbenzoyl-CoA 1,4-dihydroxy-2-naphthoate-lyase (rxn02898_c0), EC 4.1.3.36
   Succinylbenzoyl-CoA -> CoA + 1-4-Dihydroxy-2-naphthoate  (cytosol)
   Genes: WP_099146986.1

38. 1-tetradecanoyl-sn-glycerol 3-phosphate O-acyltransferase (n-C14:0) (rxn08084_c0), EC 2.3.1.51
   1-tetradecanoyl-sn-glycerol 3-phosphate + H+ + Myristoyl-ACP -> 1,2-ditetradecanoyl-sn-glycerol 3-phosphate + ACP  (cytosol)
   Genes: WP_004320683.1 or WP_004297350.1

39. CDP-diacylglycerol synthetase (n-C14:0) (rxn08307_c0), EC 2.7.7.41
   CTP + 1,2-ditetradecanoyl-sn-glycerol 3-phosphate -> PPi + H+ + CDP-1,2-ditetradecanoylglycerol  (cytosol)
   Genes: WP_099146486.1 or WP_004301949.1

40. Phosphatidylserine syntase (n-C14:0) (rxn09206_c0), EC 2.7.8.8
   CDP-1,2-ditetradecanoylglycerol + L-Serine -> phosphatidylserine ditetradecanoyl + CMP + 2 H+  (cytosol)
   Genes: WP_004306563.1

41. Phosphatidylserine decarboxylase (n-C14:0) (rxn09198_c0), EC 4.1.1.65
   2 H+ + phosphatidylserine ditetradecanoyl -> phosphatidylethanolamine ditetradecanoyl + CO2  (cytosol)
   Genes: WP_004299219.1 or WP_081352778.1

42. isohexadecanoyl-phosphatidate cytidylyltransferase (rxn10225_c0), EC 2.7.7.41
   1,2-diisohexadecanoyl-sn-glycerol 3-phosphate + CTP -> PPi + H+ + CDP-1,2-diisohexadecanoylglycerol  (cytosol)
   Genes: WP_099146486.1 or WP_004301949.1

43. isohexadecanoyl-CDPdiacylglycerol-serine O-phosphatidyltransferase (rxn10231_c0), EC 2.7.8.8
   CDP-1,2-diisohexadecanoylglycerol + L-Serine -> Diisohexadecanoylphosphatidylserine + CMP + 2 H+  (cytosol)
   Genes: WP_004306563.1

44. isohexadecanoyl-phosphatidylserine decarboxylase (rxn10237_c0), EC 4.1.1.65
   2 H+ + Diisohexadecanoylphosphatidylserine -> Diisohexadecanoylphosphatidylethanolamine + CO2  (cytosol)
   Genes: WP_004299219.1 or WP_081352778.1

45. Lactose galactohydrolase (rxn00816_c0), EC 3.2.1.108, 3.2.1.23
   LACT + H2O <-> Galactose + D-Glucose  (cytosol)
   Genes: WP_074638986.1 or WP_099147573.1 or WP_099145824.1 or WP_074559449.1 or WP_099145997.1 or WP_099147538.1 or WP_081352699.1 or WP_176553184.1 or WP_099147350.1 or WP_099147331.1 or WP_255299317.1 or WP_099146672.1 or WP_004327203.1 or WP_074556641.1 or WP_074559892.1 or WP_052587982.1 or WP_099146970.1 or WP_099146049.1 or WP_004302680.1 or WP_099146201.1 or WP_074559571.1 or WP_099147308.1 or WP_074638546.1 or WP_176553099.1 or WP_074556653.1 or WP_099146444.1 or WP_055167523.1 or WP_099146287.1 or WP_099145962.1 or WP_249364165.1 or WP_099147481.1

46. Maltodextrin glucosidase (maltopentaose) (rxn08934_c0)
   Maltopentaose + H2O <-> Maltotetraose + D-Glucose  (cytosol)
   Genes: WP_099146634.1

47. Maltodextrin glucosidase (maltohexaose) (rxn08935_c0)
   H2O + Maltohexaose <-> D-Glucose + Maltopentaose  (cytosol)
   Genes: WP_099146634.1

48. D-glucose aldose-ketose-isomerase (rxn00223_c0), EC 5.3.1.5
   D-Glucose <-> D-Fructose  (cytosol)
   Genes: WP_074560423.1

49. ATP:D-fructose 6-phosphotransferase (rxn00547_c0), EC 2.7.1.1, 2.7.1.4
   D-Fructose + ATP -> ADP + H+ + D-fructose-6-phosphate  (cytosol)
   Genes: WP_004311736.1 or WP_074558860.1

50. D-mannose-6-phosphate aldose-ketose-isomerase (rxn00559_c0), EC 5.3.1.8
   D-mannose-6-phosphate <-> D-fructose-6-phosphate  (cytosol)
   Genes: WP_004309166.1

51. D-glucose-6-phosphate aldose-ketose-isomerase (rxn00558_c0), EC 5.3.1.9
   D-glucose-6-phosphate <-> D-fructose-6-phosphate  (cytosol)
   Genes: WP_008650174.1

52. Amylomaltase (maltohexaose) (rxn08129_c0), EC 2.4.1.25
   Maltose + Maltohexaose <-> Maltoheptaose + D-Glucose  (cytosol)
   Genes: WP_099147277.1

53. Maltodextrin phosphorylase (maltopentaose) (rxn08941_c0)
   Phosphate + Maltopentaose <-> Glucose-1-phosphate + Maltotetraose  (cytosol)
   Genes: WP_074559276.1

54. 1,4-alpha-glucan-branching enzyme (rxn05740_c0)
   Glycogen + Phosphate <-> glycogen(n-1) + Glucose-1-phosphate  (cytosol)
   Genes: WP_074559276.1

55. Maltodextrin phosphorylase (maltohexaose) (rxn08942_c0)
   Phosphate + Maltohexaose <-> Glucose-1-phosphate + Maltopentaose  (cytosol)
   Genes: WP_074559276.1

56. CDP-diacylglycerol synthetase (n-C14:1) (rxn08308_c0), EC 2.7.7.41
   1,2-ditetradec-7-enoyl-sn-glycerol 3-phosphate + CTP -> CDP-1,2-ditetradec-7-enoylglycerol + PPi + H+  (cytosol)
   Genes: WP_099146486.1 or WP_004301949.1

57. Phosphatidylserine syntase (n-C14:1) (rxn09207_c0), EC 2.7.8.8
   L-Serine + CDP-1,2-ditetradec-7-enoylglycerol -> CMP + 2 H+ + phosphatidylserine ditetradec-7-enoyl  (cytosol)
   Genes: WP_004306563.1

58. Phosphatidylserine decarboxylase (n-C14:1) (rxn09199_c0), EC 4.1.1.65
   phosphatidylserine ditetradec-7-enoyl + 2 H+ -> phosphatidylethanolamine ditetradec-7-enoyl + CO2  (cytosol)
   Genes: WP_004299219.1 or WP_081352778.1

59. 6-methyl-trans-oct-2-enoyl-ACP:NAD+ oxidoreductase (A-specific) (rxn05434_c0), EC 1.3.1.0
   6-methyl-trans-oct-2-enoyl-ACP + NADH + H+ -> 6-methyl-octanoyl-ACP + NAD  (cytosol)
   Genes: WP_004301687.1

60. Glycerophosphodiester phosphodiesterase (Glycerophosphoglycerol) (rxn08669_c0), EC 3.1.4.46
   Glycerophosphoglycerol + H2O -> Glycerol-3-phosphate + Glycerol + H+  (cytosol)
   Genes: WP_004300081.1 or WP_099146976.1 or WP_229101810.1 or WP_004305975.1 or WP_099146091.1

61. Glycerophosphodiester phosphodiesterase (Glycerophosphoserine) (rxn08668_c0), EC 3.1.4.46
   Glycerophosphoserine + H2O <-> L-Serine + H+ + Glycerol-3-phosphate  (cytosol)
   Genes: WP_004300081.1 or WP_099146976.1 or WP_229101810.1 or WP_004305975.1 or WP_099146091.1

62. isotetradecanoyl-CDPdiacylglycerol-serine O-phosphatidyltransferase (rxn10228_c0), EC 2.7.8.8
   CDP-1,2-diisotetradecanoylglycerol + L-Serine -> Diisotetradecanoylphosphatidylserine + CMP + 2 H+  (cytosol)
   Genes: WP_004306563.1

63. isotetradecanoyl-phosphatidylserine decarboxylase (rxn10234_c0), EC 4.1.1.65
   2 H+ + Diisotetradecanoylphosphatidylserine -> Diisotetradecanoylphosphatidylethanolamine + CO2  (cytosol)
   Genes: WP_004299219.1 or WP_081352778.1

64. Phosphatidylserine syntase (n-C16:1) (rxn09209_c0), EC 2.7.8.8
   CDP-1,2-dihexadec-9-enoylglycerol + L-Serine -> phosphatidylserine dihexadec-9-enoyl + CMP + 2 H+  (cytosol)
   Genes: WP_004306563.1

65. Phosphatidylserine decarboxylase (n-C16:1) (rxn09201_c0), EC 4.1.1.65
   2 H+ + phosphatidylserine dihexadec-9-enoyl -> phosphatidylethanolamine dihexadec-9enoyl + CO2  (cytosol)
   Genes: WP_004299219.1 or WP_081352778.1

66. anteisopentadecanoyl-CDPdiacylglycerol-serine O-phosphatidyltransferase (rxn10230_c0), EC 2.7.8.8
   CDP-1,2-dianteisopentadecanoylglycerol + L-Serine -> Dianteisopentadecanoylphosphatidylserine + CMP + 2 H+  (cytosol)
   Genes: WP_004306563.1

67. anteisopentadecanoyl-phosphatidylserine decarboxylase (rxn10236_c0), EC 4.1.1.65
   2 H+ + Dianteisopentadecanoylphosphatidylserine -> Dianteisopentadecanoylphosphatidylethanolamine + CO2  (cytosol)
   Genes: WP_004299219.1 or WP_081352778.1

68. anteisoheptadecanoyl-CDPdiacylglycerol-serine O-phosphatidyltransferase (rxn10227_c0), EC 2.7.8.8
   CDP-1,2-dianteisoheptadecanoylglycerol + L-Serine -> Dianteisoheptadecanoylphosphatidylserine + CMP + 2 H+  (cytosol)
   Genes: WP_004306563.1

69. anteisoheptadecanoyl-phosphatidylserine decarboxylase (rxn10233_c0), EC 4.1.1.65
   2 H+ + Dianteisoheptadecanoylphosphatidylserine -> Dianteisoheptadecanoylphosphatidylethanolamine + CO2  (cytosol)
   Genes: WP_004299219.1 or WP_081352778.1

70. Phosphatidylserine syntase (n-C18:0) (rxn09210_c0), EC 2.7.8.8
   L-Serine + CDP-1,2-dioctadecanoylglycerol -> CMP + 2 H+ + phosphatidylserine dioctadecanoyl  (cytosol)
   Genes: WP_004306563.1

71. Phosphatidylserine decarboxylase (n-C18:0) (rxn09202_c0), EC 4.1.1.65
   phosphatidylserine dioctadecanoyl + 2 H+ -> phosphatidylethanolamine dioctadecanoyl + CO2  (cytosol)
   Genes: WP_004299219.1 or WP_081352778.1

72. Phosphatidylserine syntase (n-C12:0) (rxn09205_c0), EC 2.7.8.8
   L-Serine + CDP-1,2-didodecanoylglycerol -> CMP + 2 H+ + phosphatidylserine didodecanoyl  (cytosol)
   Genes: WP_004306563.1

73. Phosphatidylserine decarboxylase (n-C12:0) (rxn09197_c0), EC 4.1.1.65
   phosphatidylserine didodecanoyl + 2 H+ -> phosphatidylethanolamine didodecanoyl + CO2  (cytosol)
   Genes: WP_004299219.1 or WP_081352778.1

74. isopentadecanoyl-CDPdiacylglycerol-serine O-phosphatidyltransferase (rxn10229_c0), EC 2.7.8.8
   CDP-1,2-diisopentadecanoylglycerol + L-Serine -> CMP + 2 H+ + Diisopentadecanoylphosphatidylserine  (cytosol)
   Genes: WP_004306563.1

75. isopentadecanoyl-phosphatidylserine decarboxylase (rxn10235_c0), EC 4.1.1.65
   Diisopentadecanoylphosphatidylserine + 2 H+ -> Diisopentadecanoylphosphatidylethanolamine + CO2  (cytosol)
   Genes: WP_004299219.1 or WP_081352778.1

76. isoheptadecanoyl-CDPdiacylglycerol-serine O-phosphatidyltransferase (rxn10226_c0), EC 2.7.8.8
   CDP-1,2-diisoheptadecanoylglycerol + L-Serine -> Diisoheptadecanoylphosphatidylserine + CMP + 2 H+  (cytosol)
   Genes: WP_004306563.1

77. isoheptadecanoyl-phosphatidylserine decarboxylase (rxn10232_c0), EC 4.1.1.65
   2 H+ + Diisoheptadecanoylphosphatidylserine -> Diisoheptadecanoylphosphatidylethanolamine + CO2  (cytosol)
   Genes: WP_004299219.1 or WP_081352778.1

78. Phosphatidylserine syntase (n-C18:1) (rxn09211_c0), EC 2.7.8.8
   L-Serine + CDP-1,2-dioctadec-11-enoylglycerol -> phosphatidylserine dioctadec-11-enoyl + CMP + 2 H+  (cytosol)
   Genes: WP_004306563.1

79. Phosphatidylserine decarboxylase (n-C18:1) (rxn09203_c0), EC 4.1.1.65
   2 H+ + phosphatidylserine dioctadec-11-enoyl -> phosphatidylethanolamine dioctadec-11-enoyl + CO2  (cytosol)
   Genes: WP_004299219.1 or WP_081352778.1

80. Phosphatidylserine syntase (n-C16:0) (rxn09208_c0), EC 2.7.8.8
   L-Serine + CDP-1,2-dihexadecanoylglycerol -> CMP + 2 H+ + phosphatidylserine dihexadecanoyl  (cytosol)
   Genes: WP_004306563.1

81. Phosphatidylserine decarboxylase (n-C16:0) (rxn09200_c0), EC 4.1.1.65
   phosphatidylserine dihexadecanoyl + 2 H+ -> phosphatidylethanolamine dihexadecanoyl + CO2  (cytosol)
   Genes: WP_004299219.1 or WP_081352778.1

82. glycerol-3-phosphate acyltransferase (C16:0) (rxn08549_c0), EC 2.3.1.15
   Palmitoyl-ACP + 2 H+ + Glycerol-3-phosphate -> 1-hexadecanoyl-sn-glycerol 3-phosphate + ACP  (cytosol)
   Genes: WP_099146015.1 or WP_004305450.1 or WP_002558672.1

83. Phosphatidylglycerol synthase (n-C18:0) (rxn09113_c0), EC 2.7.8.5
   Glycerol-3-phosphate + CDP-1,2-dioctadecanoylglycerol -> CMP + Phosphatidylglycerophosphate dioctadecanoyl  (cytosol)

84. phosphatidylglycerol phosphate phosphatase (n-C18:0) (rxn09106_c0), EC 3.1.3.27
   Phosphatidylglycerophosphate dioctadecanoyl + H2O -> Phosphatidylglycerol dioctadecanoyl + Phosphate + H+  (cytosol)
   Genes: WP_008999918.1

85. stearoyl-cardiolipin synthase (rxn10336_c0)
   2 Phosphatidylglycerol dioctadecanoyl -> Glycerol + Stearoylcardiolipin (B. subtilis)  (cytosol)

86. NADH dehydrogenase (menaquinone-8 & 0 protons) (rxn08971_c0), EC 1.6.5.3
   Menaquinone 8 + NADH + H+ -> Menaquinol 8 + NAD  (cytosol)
   Genes: WP_074560340.1 or WP_099147134.1

87. 12-methyl-trans-tetra-dec-2-enoyl-ACP:NAD+ oxidoreductase (A-specific) (rxn05437_c0), EC 1.3.1.0
   12-methyl-trans-tetra-dec-2-enoyl-ACP + NADH + H+ -> 12-methyl-tetra-decanoyl-ACP + NAD  (cytosol)
   Genes: WP_004301687.1

88. Spermidine acetyltransferase (N8) (rxn09265_c0), EC 2.3.1.57
   Acetyl-CoA + Spermidine -> N8-Acetylspermidine + CoA + H+  (cytosol)
   Genes: WP_099145771.1

89. 13-methyl-3-oxo-tetra-decanoyl-ACP:NADP+ oxidoreductase (rxn05401_c0), EC 1.1.1.0
   13-methyl-3-oxo-tetra-decanoyl-ACP + NADPH + H+ <-> 13-methyl-3-hydroxy-tetra-decanoyl-ACP + NADP  (cytosol)
   Genes: WP_099146801.1

90. ATP:L-selenomethione S-adenosyltransferase (rxn03264_c0), EC 2.5.1.6
   Selenomethionine + H2O + ATP -> Se-Adenosylselenomethionine + Phosphate + PPi + H+  (cytosol)
   Genes: WP_008023738.1

91. 8-methyl-3-oxo-nonanoyl-ACP:NADP+ oxidoreductase (rxn05418_c0), EC 1.1.1.0
   8-methyl-3-oxo-nonanoyl-ACP + NADPH + H+ <-> 8-methyl-3-hydroxy-nonanoyl-ACP + NADP  (cytosol)
   Genes: WP_099146801.1

92. NAD kinase (dTTP) (rxn10060_c0), EC 2.7.1.23
   TTP + NAD -> dTDP + NADP + H+  (cytosol)
   Genes: WP_004305502.1

93. palmitoyl-lipoteichoic acid synthesis (n=24), linked, N-acetylglucosamine substituted (rxn10307_c0), EC 2.7.8.-
   24 UDP-N-acetylglucosamine + Palmitoyllipoteichoic acid (n=24), linked, unsubstituted <-> Palmitoyllipoteichoic acid (n=24), linked, N-acetyl-D-glucosamine + 24 UDP  (cytosol)
   Genes: WP_099145929.1

94. methionyl aminopeptidase (rxn12638_c0)
   gly-pro-L + H2O -> Glycine + L-Proline  (cytosol)
   Genes: WP_099146917.1 or WP_099146917.1 or WP_074559198.1 or WP_099145924.1

95. phosphatidylglycerol phosphate phosphatase (n-C16:1) (rxn09105_c0), EC 3.1.3.27
   Phosphatidylglycerophosphate dihexadec-9-enoyl + H2O -> Phosphatidylglycerol dihexadec-9-enoyl + Phosphate + H+  (cytosol)
   Genes: WP_008999918.1

96. FACOAL150(anteiso) (rxn05248_c0), EC 6.2.1.3
   fa4 + ATP + CoA -> fa4coa + PPi + AMP  (cytosol)
   Genes: WP_004305211.1 or WP_074559140.1 or WP_008776966.1 or WP_099145906.1 or WP_074559692.1

97. isotetradecanoyl-phosphatidate cytidylyltransferase (rxn10222_c0), EC 2.7.7.41
   1,2-diisotetradecanoyl-sn-glycerol 3-phosphate + CTP -> PPi + H+ + CDP-1,2-diisotetradecanoylglycerol  (cytosol)
   Genes: WP_099146486.1 or WP_004301949.1

98. N-Acetyl-D-glucosamine(anhydrous)N-Acetylmuramyl-tetrapeptide beta -1,4-N-acetylglucosaminidase (rxn08078_c0)
   N-Acetyl-D-glucosamine(anhydrous)N-Acetylmuramyl-tetrapeptide + H2O <-> N-Acetyl-D-glucosamine + 1,6-anhydrous-N-Acetylmuramyl-tetrapeptide  (cytosol)
   Genes: WP_099146092.1 or WP_099146840.1 or WP_099146372.1

99. anhydrous-N-Acetylmuramyl-tetrapeptide amidase (rxn08124_c0)
   H2O + 1,6-anhydrous-N-Acetylmuramyl-tetrapeptide <-> L-alanine-D-glutamate-meso-2,6-diaminoheptanedioate-D-alanine + 1,6-anhydrous-N-Acetylmuramate  (cytosol)
   Genes: WP_099147014.1 or WP_099147552.1

100. N-Acetyl-D-glucosamine(anhydrous)N-Acetylmuramyl-tetrapeptide amidase (rxn08076_c0)
   H2O + N-Acetyl-D-glucosamine(anhydrous)N-Acetylmuramyl-tetrapeptide <-> L-alanine-D-glutamate-meso-2,6-diaminoheptanedioate-D-alanine + N-Acetyl-D-glucosamine(anhydrous)N-Acetylmuramic acid  (cytosol)
   Genes: WP_099147014.1 or WP_099147552.1

101. N-Acetyl-D-glucosamine(anhydrous)N-Acetylmuramyl-tripeptide amidase (rxn08073_c0)
   N-Acetyl-D-glucosamine(anhydrous)N-Acetylmuramyl-tripeptide + H2O <-> L-alanine-D-glutamate-meso-2,6-diaminoheptanedioate + N-Acetyl-D-glucosamine(anhydrous)N-Acetylmuramic acid  (cytosol)
   Genes: WP_099147014.1 or WP_099147552.1

102. anhydrous-N-Acetylmuramyl-tripeptide amidase (rxn08123_c0)
   1,6-anhydrous-N-Acetylmuramyl-tripeptide + H2O <-> 1,6-anhydrous-N-Acetylmuramate + L-alanine-D-glutamate-meso-2,6-diaminoheptanedioate  (cytosol)
   Genes: WP_099147014.1 or WP_099147552.1

103. anteisopentadecanoyl-lipoteichoic acid synthesis (n=24), linked, N-acetylglucosamine substituted (rxn10314_c0), EC 2.7.8.-
   Anteisopentadecanoyllipoteichoic acid (n=24), linked, unsubstituted + 24 UDP-N-acetylglucosamine <-> Anteisopentadecanoyllipoteichoic acid (n=24), linked, N-acetyl-D-glucosamine + 24 UDP  (cytosol)
   Genes: WP_099145929.1

104. 8-methyl-trans-dec-2-enoyl-ACP:NAD+ oxidoreductase (A-specific) (rxn05435_c0), EC 1.3.1.0
   8-methyl-trans-dec-2-enoyl-ACP + NADH + H+ -> 8-methyl-decanoyl-ACP + NAD  (cytosol)
   Genes: WP_004301687.1

105. 14-methyl-trans-pentadec-2-enoyl-ACP:NAD+ oxidoreductase (A-specific) (rxn05450_c0), EC 1.3.1.0
   14-methyl-trans-pentadec-2-enoyl-ACP + NADH + H+ -> 14-methyl-pentadecanoyl-ACP + NAD  (cytosol)
   Genes: WP_004301687.1

106. 4-methyl-3-oxo-pentanoyl-ACP:NADP+ oxidoreductase (rxn05410_c0), EC 1.1.1.0
   4-methyl-3-oxo-pentanoyl-ACP + NADPH + H+ <-> 4-methyl-3-hydroxy-pentanoyl-ACP + NADP  (cytosol)
   Genes: WP_099146801.1

107. 13-methyl-trans-tetra-dec-2-enoyl-ACP:NAD+ oxidoreductase (A-specific) (rxn05443_c0), EC 1.3.1.0
   13-methyl-trans-tetra-dec-2-enoyl-ACP + NADH + H+ -> 13-methyl-tetra-decanoyl-ACP + NAD  (cytosol)
   Genes: WP_004301687.1

108. 10-methyl-3-oxo-undecanoyl-ACP:NADP+ oxidoreductase (rxn05422_c0), EC 1.1.1.0
   10-methyl-3-oxo-undecanoyl-ACP + NADPH + H+ <-> 10-methyl-3-hydroxy-undecanoyl-ACP + NADP  (cytosol)
   Genes: WP_099146801.1

109. 5-methyl-3-oxo-hexanoyl-ACP:NADP+ oxidoreductase (rxn05385_c0), EC 1.1.1.0
   5-methyl-3-oxo-hexanoyl-ACP + NADPH + H+ <-> NADP + 5-methyl-3-hydroxy-hexanoyl-ACP  (cytosol)
   Genes: WP_099146801.1

110. 5-methyl-3-hydroxy-hexanoyl-ACP hydro-lyase (rxn05386_c0), EC 4.2.1.0
   5-methyl-3-hydroxy-hexanoyl-ACP <-> 5-methyl-trans-hex-2-enoyl-ACP + H2O  (cytosol)
   Genes: WP_004304529.1

111. 5-methyl-trans-hex-2-enoyl-ACP:NAD+ oxidoreductase (A-specific) (rxn05439_c0), EC 1.3.1.0
   NADH + H+ + 5-methyl-trans-hex-2-enoyl-ACP -> 5-methyl-hexanoyl-ACP + NAD  (cytosol)
   Genes: WP_004301687.1

112. Undecaprenyl-diphospho-N-acetylmuramoyl-(N-acetylglucosamine)- (rxn03406_c0), EC 6.3.1.2
   Undecaprenyl-diphospho-N-acetylmuramoyl-(N-acetylglucosamine)-L-alanyl-D-glutamyl-L-lysyl-D-alanyl-D-alanine + ATP + NH3 -> Undecaprenyl-diphospho-N-acetylmuramoyl-(N-acetylglucosamine)-L-alanyl-D-glutaminyl-L-lysyl-D-alanyl-D-alanine + ADP + Phosphate + H+  (cytosol)
   Genes: WP_022200158.1

113. myo-Inositol-1-phosphate synthase (rxn00609_c0)
   Inositol 1-phosphate <-> D-glucose-6-phosphate  (cytosol)
   Genes: WP_008999917.1

114. 10-methyl-trans-undec-2-enoyl-ACP:NAD+ oxidoreductase (A-specific) (rxn05448_c0), EC 1.3.1.0
   10-methyl-trans-undec-2-enoyl-ACP + NADH + H+ -> 10-methyl-undecanoyl-ACP + NAD  (cytosol)
   Genes: WP_004301687.1

115. 6-methyl-trans-hept-2-enoyl-ACP:NAD+ oxidoreductase (A-specific) (rxn05446_c0), EC 1.3.1.0
   6-methyl-trans-hept-2-enoyl-ACP + NADH + H+ -> 6-methyl-heptanoyl-ACP + NAD  (cytosol)
   Genes: WP_004301687.1

116. guanylate kinase (GMP:dATP) (rxn09562_c0)
   H+ + dATP + GMP <-> GDP + dADP  (cytosol)
   Genes: WP_004306884.1

117. RNA transcription (rxn13784_c0)
   -> RNA transcription  (cytosol)
   Genes: (WP_099145750.1 or WP_099145749.1) and WP_081352769.1 and WP_099147226.1 and WP_002561589.1 and WP_004296325.1 and (WP_099145750.1 or WP_099145749.1) and WP_004298255.1 and WP_099146111.1

118. 3-hydroxyacyl-[acyl-carrier-protein] dehydratase (n-C12:1) (rxn07976_c0), EC 4.2.1.61
   (R)-3-hydroxy-cis-dodec-5-enoyl-[acyl-carrier protein] <-> trans-3-cis-5-dodecenoyl-[acyl-carrier protein] + H2O  (cytosol)
   Genes: WP_004304529.1

119. murein D,D-carboxypeptidase (murein5p4p) (periplasm) (rxn08893_c0), EC 3.4.16.4
   two linked disacharide pentapeptide and tetrapeptide murein units (uncrosslinked, middle of chain) + H2O <-> D-Alanine + two linked disacharide tetrapeptide murein units (uncrosslinked, middle of chain)  (cytosol)
   Genes: WP_099147488.1

120. UDP-N-acetylmuramoyl-L-alanyl-D-gamma-glutamyl-meso-2,6-diaminopimelate-D-alanine L,D-carboxypeptidase (rxn09359_c0)
   UDP-N-acetylmuramoyl-L-alanyl-D-gamma-glutamyl-meso-2,6-diaminopimelate-D-alanine + H2O <-> UDP-N-acetylmuramoyl-L-alanyl-D-gamma-glutamyl-meso-2-6-diaminopimelate + D-Alanine  (cytosol)
   Genes: WP_074636475.1

121. murein D,D-carboxypeptidase (murein5px4p) (periplasm) (rxn08890_c0), EC 3.4.16.4
   two disacharide linked murein units, pentapeptide crosslinked tetrapeptide (A2pm->D-ala) (middle of chain) + H2O <-> D-Alanine + two disacharide linked murein units, tetrapeptide corsslinked tetrapeptide (A2pm->D-ala) (middle of chain)  (cytosol)
   Genes: WP_099147488.1

122. murein D,D-endopeptidase (murein4px4p) (periplasm) (rxn08895_c0)
   two disacharide linked murein units, tetrapeptide corsslinked tetrapeptide (A2pm->D-ala) (middle of chain) + H2O <-> two linked disacharide tetrapeptide murein units (uncrosslinked, middle of chain)  (cytosol)
   Genes: WP_099147488.1